Core_model_1_0_0_alpha (Subasree514/Flux_Simulations): L-lysine degradation XI
Organism: an organism or community that the file does not name
3 reactions.

reaction | equation | compartment | EC | gene rule | PMID
2-KETO-ADIPATE-DEHYDROG-RXN:NIL | CO-A + 2K-ADIPATE + NAD → CARBON-DIOXIDE + GLUTARYL-COA + NADH | mitochondrion | - | - | -
ALLYSINE-DEHYDROG-RXN:NIL | H2O + Allysine + NAD → 2 H+ + NADH + L-2-aminoadipate | cytoplasm | 1.2.1.31 | - | -
2-AMINOADIPATE-AMINOTRANSFERASE-RXN:2-aminoadipate aminotransferase | 2-KETOGLUTARATE + L-2-aminoadipate → L-Glutamate + 2K-ADIPATE | cytoplasm | 2.6.1.39 | - | -